A KEGG organism pathway
Organism: Cherax quadricarinatus (Australian red claw crayfish) (Eukaryotes > Animals > other Arthropods > Crustaceans)
Derived from the reference map by orthology, which does not show that the pathway is active here.

[Reaction sequence 1]
(1) Glycine => 5-Aminolevulinate. Succinyl-CoA + Glycine <=> 5-Aminolevulinate + CoA + CO2 (R00830, EC 2.3.1.37). Catalysed by 5-aminolevulinate synthase: Alas (128696699).
(2) 5-Aminolevulinate => Porphobilinogen. 2 5-Aminolevulinate <=> Porphobilinogen + 2 H2O (R00036, EC 4.2.1.24). Catalysed by porphobilinogen synthase: Pbgs (128685524).
(3) Porphobilinogen => Hydroxymethylbilane. 4 Porphobilinogen + H2O <=> Hydroxymethylbilane + 4 Ammonia (R00084, EC 2.5.1.61). Catalysed by hydroxymethylbilane synthase: Hmbs (128695934).
(4) Hydroxymethylbilane => Uroporphyrinogen III. Hydroxymethylbilane <=> Uroporphyrinogen III + H2O (R03165, EC 4.2.1.75). Catalysed by uroporphyrinogen-III synthase: 128690052.
(5) Uroporphyrinogen III => Coproporphyrinogen III. Uroporphyrinogen III <=> Coproporphyrinogen III + 4 CO2 (R03197, EC 4.1.1.37). Catalysed by uroporphyrinogen decarboxylase: Urod (138852553).
(6) Coproporphyrinogen III => Protoporphyrinogen IX. Coproporphyrinogen III + Oxygen <=> Protoporphyrinogen IX + 2 CO2 + 2 H2O (R03220, EC 1.3.3.3). Catalysed by coproporphyrinogen III oxidase: Coprox (128698081).
(7) Protoporphyrinogen IX => Protoporphyrin. Protoporphyrinogen IX + 3 Oxygen <=> Protoporphyrin + 3 Hydrogen peroxide (R03222, EC 1.3.3.4). Catalysed by protoporphyrinogen/coproporphyrinogen III oxidase: Ppox (128691767).
(8) Protoporphyrin => Heme. Protoporphyrin + Fe2+ <=> Heme + 2 H+ (R00310, EC 4.98.1.1). Catalysed by protoporphyrin/coproporphyrin ferrochelatase: FeCH (128690248).

[Reaction sequence 2]
(1) UMP <=> UDP. ATP + UMP <=> ADP + UDP (R00158, EC 2.7.4.14). Catalysed by UMP-CMP kinase: 128685253, Cmpk (128685484), 128685485.
(2) UDP <=> UTP. ATP + UDP <=> ADP + UTP (R00156, EC 2.7.4.6). Catalysed by nucleoside-diphosphate kinase: 128690786, 128691448, awd (138852563).
(3) UTP => CTP. ATP + UTP + Ammonia <=> ADP + Orthophosphate + CTP (R00571, EC 6.3.4.2). Catalysed by CTP synthase: Ctps (128696192). Alternatively: ATP + UTP + L-Glutamine + H2O <=> ADP + Orthophosphate + CTP + L-Glutamate (R00573, EC 6.3.4.2). Catalysed by CTP synthase: Ctps.
(4) CTP <=> CDP. ATP + CDP <=> ADP + CTP (R00570, EC 2.7.4.6). Catalysed by nucleoside-diphosphate kinase: 128690786, 128691448, awd.

[Reaction sequence 3]
(1) Tetrahydrofolate => 5,10-Methylenetetrahydrofolate. 5,10-Methylenetetrahydrofolate + Glycine + H2O <=> Tetrahydrofolate + L-Serine (R00945, EC 2.1.2.1). Catalysed by glycine hydroxymethyltransferase: Shmt (128688674).
(2) 5,10-Methylenetetrahydrofolate <=> 5,10-Methenyltetrahydrofolate. 5,10-Methylenetetrahydrofolate + NADP+ <=> 5,10-Methenyltetrahydrofolate + NADPH (R01220, EC 1.5.1.5). Catalysed by methylenetetrahydrofolate dehydrogenase (NADP+) / methenyltetrahydrofolate cyclohydrolase / formyltetrahydrofolate synthetase: pug (128689068). Alternatively: 5,10-Methylenetetrahydrofolate + NAD+ <=> 5,10-Methenyltetrahydrofolate + NADH (R01218, EC 1.5.1.15). Catalysed by methylenetetrahydrofolate dehydrogenase(NAD+) / 5,10-methenyltetrahydrofolate cyclohydrolase: Nmdmc (128684448).
(3) 5,10-Methenyltetrahydrofolate <=> 10-Formyltetrahydrofolate. 5,10-Methenyltetrahydrofolate + H2O <=> 10-Formyltetrahydrofolate + H+ (R01655, EC 3.5.4.9). Catalysed by methylenetetrahydrofolate dehydrogenase (NADP+) / methenyltetrahydrofolate cyclohydrolase / formyltetrahydrofolate synthetase: pug; methylenetetrahydrofolate dehydrogenase(NAD+) / 5,10-methenyltetrahydrofolate cyclohydrolase: Nmdmc.
(4) 10-Formyltetrahydrofolate => Tetrahydrofolate. Tetrahydrofolate + Formate + ATP <=> ADP + Orthophosphate + 10-Formyltetrahydrofolate (R00943, EC 6.3.4.3). Catalysed by methylenetetrahydrofolate dehydrogenase (NADP+) / methenyltetrahydrofolate cyclohydrolase / formyltetrahydrofolate synthetase: pug.

[Reaction sequence 4]
(1) Pantothenate => D-4'-Phosphopantothenate. ATP + Pantothenate <=> ADP + D-4'-Phosphopantothenate (R03018, EC 2.7.1.33). Catalysed by type II pantothenate kinase: fbl (128701070).
(2) D-4'-Phosphopantothenate => (R)-4'-Phosphopantothenoyl-L-cysteine. ATP + D-4'-Phosphopantothenate + L-Cysteine <=> AMP + Diphosphate + (R)-4'-Phosphopantothenoyl-L-cysteine (R04230, EC 6.3.2.51). Catalysed by phosphopantothenate---cysteine ligase (ATP): Ppcs (128693276).
(3) (R)-4'-Phosphopantothenoyl-L-cysteine => Pantetheine 4'-phosphate. (R)-4'-Phosphopantothenoyl-L-cysteine <=> Pantetheine 4'-phosphate + CO2 (R03269, EC 4.1.1.36). Catalysed by phosphopantothenoylcysteine decarboxylase: Ppcdc (128693255).
(4) Pantetheine 4'-phosphate => Dephospho-CoA. ATP + Pantetheine 4'-phosphate <=> Diphosphate + Dephospho-CoA (R03035, EC 2.7.7.3). Catalysed by phosphopantetheine adenylyltransferase / dephospho-CoA kinase: Ppat-Dpck (128703431).
(5) Dephospho-CoA => CoA. ATP + Dephospho-CoA <=> ADP + CoA (R00130, EC 2.7.1.24). Catalysed by phosphopantetheine adenylyltransferase / dephospho-CoA kinase: Ppat-Dpck.

[Reaction sequence 5]
(1) IMP => N6-(1,2-Dicarboxyethyl)-AMP. GTP + IMP + L-Aspartate <=> GDP + Orthophosphate + N6-(1,2-Dicarboxyethyl)-AMP (R01135, EC 6.3.4.4). Catalysed by adenylosuccinate synthase: Adss (128703203), 128706265.
(2) N6-(1,2-Dicarboxyethyl)-AMP => AMP. N6-(1,2-Dicarboxyethyl)-AMP <=> Fumarate + AMP (R01083, EC 4.3.2.2). Catalysed by adenylosuccinate lyase: 128686425, 138851032.
(3) AMP => ADP. ATP + AMP <=> 2 ADP (R00127, EC 2.7.4.3). Catalysed by adenylate kinase: Ak2 (128690104), Ak1 (128702340); adenylate kinase: Ak6 (128699656).
(4) ADP => ATP. ATP + NDP <=> ADP + Nucleoside triphosphate (R00331, EC 2.7.4.6). Catalysed by nucleoside-diphosphate kinase: 128690786, 128691448, awd.

[Reaction sequence 6]
(1) Octanoyl-[acp] => [Glycine cleavage system H]-N6-octanoyl-L-lysine. Octanoyl-[acp] + Glycine cleavage system H <=> [Glycine cleavage system H]-N6-octanoyl-L-lysine + Acyl-carrier protein (R12428, EC 2.3.1.181). Catalysed by lipoyl(octanoyl) transferase 2: Lipt2 (128704057).
(2) [Glycine cleavage system H]-N6-octanoyl-L-lysine => Dihydrolipoylprotein. [Glycine cleavage system H]-N6-octanoyl-L-lysine + [Fe-S] cluster scaffold protein carrying a [4Fe-4S]2+ cluster + 2 S-Adenosyl-L-methionine + 2 Reduced [2Fe-2S] ferredoxin + 8 H+ <=> Dihydrolipoylprotein + [Fe-S] cluster scaffold protein + 2 Hydrogen sulfide + 4 Fe2+ + 2 L-Methionine + 2 5'-Deoxyadenosine + 2 Oxidized [2Fe-2S] ferredoxin (R12424, EC 2.8.1.8). Catalysed by lipoyl synthase: Las (128696784).
(3) Dihydrolipoylprotein => Enzyme N6-(dihydrolipoyl)lysine. Dihydrolipoylprotein + Lipoyl-carrier protein E2 <=> Glycine cleavage system H + Enzyme N6-(dihydrolipoyl)lysine (R12432, EC 2.3.1.204). Catalysed by lipoyltransferase 1: Lipt1 (128700860).

[Reaction sequence 7]
(1) L-Glutamate => gamma-L-Glutamyl-L-cysteine. ATP + L-Glutamate + L-Cysteine <=> ADP + Orthophosphate + gamma-L-Glutamyl-L-cysteine (R00894, EC 6.3.2.2). Catalysed by glutamate---cysteine ligase catalytic subunit: Gclc (128701126); glutamate---cysteine ligase regulatory subunit: Gclm (128693352).
(2) gamma-L-Glutamyl-L-cysteine => Glutathione. ATP + gamma-L-Glutamyl-L-cysteine + Glycine <=> ADP + Orthophosphate + Glutathione (R00497, EC 6.3.2.3). Catalysed by glutathione synthase: 128684360.

[Reaction sequence 8]
(1) L-Glutamine => Carbamoyl phosphate. 2 ATP + L-Glutamine + HCO3- + H2O <=> 2 ADP + Orthophosphate + L-Glutamate + Carbamoyl phosphate (R00575, EC 6.3.5.5). Catalysed by carbamoyl-phosphate synthase / aspartate carbamoyltransferase / dihydroorotase: r (128694912).
(2) Carbamoyl phosphate => N-Carbamoyl-L-aspartate. Carbamoyl phosphate + L-Aspartate <=> Orthophosphate + N-Carbamoyl-L-aspartate (R01397, EC 2.1.3.2). Catalysed by carbamoyl-phosphate synthase / aspartate carbamoyltransferase / dihydroorotase: r.
(3) N-Carbamoyl-L-aspartate => (S)-Dihydroorotate. (S)-Dihydroorotate + H2O <=> N-Carbamoyl-L-aspartate (R01993, EC 3.5.2.3). Catalysed by carbamoyl-phosphate synthase / aspartate carbamoyltransferase / dihydroorotase: r.
(4) (S)-Dihydroorotate => Orotate. (S)-Dihydroorotate + Quinone <=> Orotate + Hydroquinone (R01868, EC 1.3.5.2). Catalysed by dihydroorotate dehydrogenase: Dhod (128692058).
(5) Orotate + 5-Phospho-alpha-D-ribose 1-diphosphate => Orotidine 5'-phosphate. Orotidine 5'-phosphate + Diphosphate <=> Orotate + 5-Phospho-alpha-D-ribose 1-diphosphate (R01870, EC 2.4.2.10). Catalysed by uridine monophosphate synthetase: r-l (128697919).
(6) Orotidine 5'-phosphate => UMP. Orotidine 5'-phosphate <=> UMP + CO2 (R00965, EC 4.1.1.23). Catalysed by uridine monophosphate synthetase: r-l.

[Reaction sequence 9 (genes listed for only part of it)]
(1) L-Glutamyl-tRNA(Glu) => (S)-4-Amino-5-oxopentanoate. Reaction R04109. No gene is listed for this step.
(2) (S)-4-Amino-5-oxopentanoate => 5-Aminolevulinate. Reaction R02272. No gene is listed for this step.
(3) 5-Aminolevulinate => Porphobilinogen. Reaction R00036 (Pbgs), as in step 2 of reaction sequence 1.
(4) Porphobilinogen => Hydroxymethylbilane. Reaction R00084 (Hmbs), as in step 3 of reaction sequence 1.
(5) Hydroxymethylbilane => Uroporphyrinogen III. Reaction R03165 (128690052), as in step 4 of reaction sequence 1.
(6) Uroporphyrinogen III => Coproporphyrinogen III. Reaction R03197 (Urod), as in step 5 of reaction sequence 1.
(7) Coproporphyrinogen III => Coproporphyrin III. Coproporphyrinogen III + 3 Oxygen <=> Coproporphyrin III + 3 Hydrogen peroxide (R04178, EC 1.3.3.15). Catalysed by protoporphyrinogen/coproporphyrinogen III oxidase: Ppox.
(8) Coproporphyrin III => Fe-coproporphyrin III. Fe-coproporphyrin III + 2 H+ <=> Coproporphyrin III + Fe2+ (R11329, EC 4.99.1.9). Catalysed by protoporphyrin/coproporphyrin ferrochelatase: FeCH.
(9) Fe-coproporphyrin III => Heme. Reaction R11522. No gene is listed for this step.

[Reaction sequence 10 (genes listed for only part of it)]
(1) L-Tryptophan => L-Formylkynurenine. L-Tryptophan + Oxygen <=> L-Formylkynurenine (R00678, EC 1.13.11.11). Catalysed by tryptophan 2,3-dioxygenase: v (128705495).
(2) L-Formylkynurenine => L-Kynurenine. Reaction R01959. No gene is listed for this step.
(3) L-Kynurenine => 3-Hydroxy-L-kynurenine. L-Kynurenine + Oxygen + NADPH + H+ <=> 3-Hydroxy-L-kynurenine + NADP+ + H2O (R01960, EC 1.14.13.9). Catalysed by kynurenine 3-monooxygenase: 128697032, 138854113.
(4) 3-Hydroxy-L-kynurenine => 3-Hydroxyanthranilate. 3-Hydroxy-L-kynurenine + H2O <=> 3-Hydroxyanthranilate + L-Alanine (R02668, EC 3.7.1.3). Catalysed by kynureninase: 128699144.
(5) 3-Hydroxyanthranilate => 2-Amino-3-carboxymuconate semialdehyde. 3-Hydroxyanthranilate + Oxygen <=> 2-Amino-3-carboxymuconate semialdehyde (R02665, EC 1.13.11.6). Catalysed by 3-hydroxyanthranilate 3,4-dioxygenase: 128695112.
(6) 2-Amino-3-carboxymuconate semialdehyde => Quinolinate. Quinolinate + H2O <=> 2-Amino-3-carboxymuconate semialdehyde (R04293). Non-enzymatic.
(7) Quinolinate => Nicotinate D-ribonucleotide. Reaction R03348. No gene is listed for this step.
(8) Nicotinate D-ribonucleotide => Deamino-NAD+. ATP + Nicotinate D-ribonucleotide <=> Diphosphate + Deamino-NAD+ (R03005, EC 2.7.7.1, 2.7.7.18). Catalysed by nicotinamide mononucleotide adenylyltransferase: 128694691.
(9) Deamino-NAD+ => NAD+. ATP + Deamino-NAD+ + L-Glutamine + H2O <=> AMP + Diphosphate + NAD+ + L-Glutamate (R00257, EC 6.3.5.1). Catalysed by NAD+ synthase (glutamine-hydrolysing): 128685345, Nadsyn (128696177).

[Reaction sequence 11 (genes listed for only part of it)]
(1) D-Glucose 1-phosphate => UDP-glucose. UTP + D-Glucose 1-phosphate <=> Diphosphate + UDP-glucose (R00289, EC 2.7.7.9). Catalysed by UTP--glucose-1-phosphate uridylyltransferase: 128685441, 128688420.
(2) UDP-glucose => UDP-glucuronate. UDP-glucose + H2O + 2 NAD+ <=> UDP-glucuronate + 2 NADH + 2 H+ (R00286, EC 1.1.1.22). Catalysed by UDPglucose 6-dehydrogenase: sgl (128687340).
(3) UDP-glucuronate => beta-D-Glucuronoside. UDP-glucuronate + ROH <=> UDP + beta-D-Glucuronoside (R01383, EC 2.4.1.17). Catalysed by glucuronosyltransferase: 128687555, 128687643, 128689808, 128690506, 128690655, 128691070, 128696191, 128700465, 128701838, 128703104, 128703105, 128703106, 128703108, 128703110, 128703112, 128703120, 128703245, 128703246, 128704982, 128704983, 128705258, 128705781.
(4) beta-D-Glucuronoside => D-Glucuronate. H2O + beta-D-Glucuronoside <=> D-Glucuronate + Alcohol (R01478, EC 3.2.1.31). Catalysed by beta-glucuronidase: 128699474, 138852040.
(5) D-Glucuronate => L-Gulonate. Reaction R01481. No gene is listed for this step.
(6) L-Gulonate => L-Gulono-1,4-lactone. L-Gulono-1,4-lactone + H2O <=> L-Gulonate (R02933, EC 3.1.1.17). Catalysed by gluconolactonase: 128696158.
(7) L-Gulono-1,4-lactone => Ascorbate. Reaction R03184 then R00647 or R10053. No gene is listed for this step.

[Reaction sequence 12 (genes listed for only part of it)]
(1) L-Aspartate => Iminoaspartate. L-Aspartate + NAD+ <=> Iminoaspartate + NADH + H+ (R07410, EC 1.4.1.21). Catalysed by aspartate dehydrogenase: 128685094. Alternatively: L-Aspartate + NADP+ <=> Iminoaspartate + NADPH + H+ (R07407, EC 1.4.1.21). Catalysed by aspartate dehydrogenase: 128685094.
(2) Iminoaspartate => Quinolinate. Reaction R04292. No gene is listed for this step.
(3) Quinolinate => Nicotinate D-ribonucleotide. Reaction R03348. No gene is listed for this step.
(4) Nicotinate D-ribonucleotide => Deamino-NAD+. Reaction R03005 (128694691), as in step 8 of reaction sequence 10.
(5) Deamino-NAD+ => NAD+. Reaction R00257 (128685345, Nadsyn), as in step 9 of reaction sequence 10.

[Reaction sequence 13]
(1) Octanoyl-[acp] => [Lipoyl-carrier protein E2]-N6-octanoyl-L-lysine. Octanoyl-[acp] + Lipoyl-carrier protein E2 <=> [Lipoyl-carrier protein E2]-N6-octanoyl-L-lysine + Acyl-carrier protein (R12427, EC 2.3.1.181). Catalysed by lipoyltransferase 1: Lipt1.
(2) [Lipoyl-carrier protein E2]-N6-octanoyl-L-lysine => Enzyme N6-(dihydrolipoyl)lysine. [Lipoyl-carrier protein E2]-N6-octanoyl-L-lysine + [Fe-S] cluster scaffold protein carrying a [4Fe-4S]2+ cluster + 2 S-Adenosyl-L-methionine + 2 Reduced [2Fe-2S] ferredoxin + 8 H+ <=> Enzyme N6-(dihydrolipoyl)lysine + [Fe-S] cluster scaffold protein + 2 Hydrogen sulfide + 4 Fe2+ + 2 L-Methionine + 2 5'-Deoxyadenosine + 2 Oxidized [2Fe-2S] ferredoxin (R12423, EC 2.8.1.8). Catalysed by lipoyl synthase: Las.
(3) From the substrate of step 1: Octanoyl-[acp] => [Glycine cleavage system H]-N6-octanoyl-L-lysine. Reaction R12428 (Lipt2), as in step 1 of reaction sequence 6.
(4) [Glycine cleavage system H]-N6-octanoyl-L-lysine => Dihydrolipoylprotein. Reaction R12424 (Las), as in step 2 of reaction sequence 6.

[Reaction sequence 14 (genes listed for only part of it)]
(1) GTP => (8S)-3',8-Cyclo-7,8-dihydroguanosine 5'-triphosphate. GTP + S-Adenosyl-L-methionine + Reduced acceptor <=> (8S)-3',8-Cyclo-7,8-dihydroguanosine 5'-triphosphate + 5'-Deoxyadenosine + L-Methionine + Acceptor (R09394, EC 4.1.99.22). Catalysed by GTP 3',8-cyclase / cyclic pyranopterin monophosphate synthase: Mocs1 (128693491).
(2) (8S)-3',8-Cyclo-7,8-dihydroguanosine 5'-triphosphate => Precursor Z. (8S)-3',8-Cyclo-7,8-dihydroguanosine 5'-triphosphate + H2O <=> Precursor Z + Diphosphate (R11372, EC 4.6.1.17). Catalysed by GTP 3',8-cyclase / cyclic pyranopterin monophosphate synthase: Mocs1.
(3) Precursor Z => Molybdopterin. Reaction R09395. No gene is listed for this step.
(4) Molybdopterin => Adenylated molybdopterin. ATP + Molybdopterin <=> Diphosphate + Adenylated molybdopterin (R09726, EC 2.7.7.75). Catalysed by gephyrin: cin (128696071).
(5) Adenylated molybdopterin => Molybdoenzyme molybdenum cofactor. Adenylated molybdopterin + Molybdate <=> Molybdoenzyme molybdenum cofactor + AMP + H2O (R09735, EC 2.10.1.1). Catalysed by gephyrin: cin.

[Further reactions]
- L-Glutamate => L-Glutamyl-tRNA(Glu). tRNA(Glu) + L-Glutamate + ATP <=> L-Glutamyl-tRNA(Glu) + Diphosphate + AMP (R05578, EC 6.1.1.17). Catalysed by glutamyl-tRNA synthetase: GluRS-m (128702973); bifunctional glutamyl/prolyl-tRNA synthetase: GluProRS (128702764).
- Malonyl-[acp] methyl ester => 3-Ketoglutaryl-[acp] methyl ester. Malonyl-[acp] methyl ester + Malonyl-[acyl-carrier protein] <=> 3-Ketoglutaryl-[acp] methyl ester + CO2 + Acyl-carrier protein (R10115, EC 2.3.1.179). Catalysed by 3-oxoacyl-[acyl-carrier-protein] synthase II: 128698556.
- Glutaryl-[acp] methyl ester => 3-Ketopimeloyl-[acp] methyl ester. Glutaryl-[acp] methyl ester + Malonyl-[acyl-carrier protein] <=> 3-Ketopimeloyl-[acp] methyl ester + CO2 + Acyl-carrier protein (R10119, EC 2.3.1.179). Catalysed by 3-oxoacyl-[acyl-carrier-protein] synthase II: 128698556.
- FMN => FAD. ATP + FMN <=> Diphosphate + FAD (R00161, EC 2.7.7.2). Catalysed by FAD synthetase: 128695614.
- 4-Hydroxybenzoate + all-trans-Polyprenyl diphosphate => 4-Hydroxy-3-polyprenylbenzoate. all-trans-Polyprenyl diphosphate + 4-Hydroxybenzoate <=> 4-Hydroxy-3-polyprenylbenzoate + Diphosphate (R05000, EC 2.5.1.39). Catalysed by 4-hydroxybenzoate polyprenyltransferase: Coq2 (128702488).
- 2-Methoxy-6-all-trans-polyprenyl-1,4-benzoquinol => 5-Methoxy-2-methyl-3-(all-trans-polyprenyl)benzene-1,4-diol. S-Adenosyl-L-methionine + 2-Methoxy-6-all-trans-polyprenyl-1,4-benzoquinol <=> S-Adenosyl-L-homocysteine + 5-Methoxy-2-methyl-3-(all-trans-polyprenyl)benzene-1,4-diol (R09737, EC 2.1.1.201). Catalysed by 2-methoxy-6-polyprenyl-1,4-benzoquinol methylase: Coq5 (128699529).
- 5-Methoxy-2-methyl-3-(all-trans-polyprenyl)benzene-1,4-diol => 3-Demethylubiquinol. 5-Methoxy-2-methyl-3-(all-trans-polyprenyl)benzene-1,4-diol + Reduced acceptor + Oxygen <=> 3-Demethylubiquinol + Acceptor + H2O (R12067, EC 1.14.99.60). Catalysed by 3-demethoxyubiquinol 3-hydroxylase: Coq7 (128700357).
- Cob(II)yrinate a,c diamide => Adenosyl cobyrinate a,c diamide. 2 ATP + 2 Cob(II)yrinate a,c diamide + [Reduced NADPH---hemoprotein reductase] <=> 2 Triphosphate + 2 Adenosyl cobyrinate a,c diamide + [Oxidized NADPH---hemoprotein reductase] (R12184, EC 2.5.1.17). Catalysed by cob(I)alamin adenosyltransferase: 128686216.
- 4-Hydroxy-3-polyprenylbenzoate => 3,4-Dihydroxy-5-polyprenylbenzoate. 4-Hydroxy-3-polyprenylbenzoate + 2 Reduced [2Fe-2S] ferredoxin + Oxygen + 2 H+ <=> 3,4-Dihydroxy-5-polyprenylbenzoate + 2 Oxidized [2Fe-2S] ferredoxin + H2O (R08770, EC 1.14.15.45). Catalysed by 4-hydroxy-3-polyprenylbenzoate 5-hydroxylase / 2-methoxy-6-polyprenylphenol 4-hydroxylase: Coq6 (128691115).
- 2-Polyprenyl-3-methyl-6-methoxy-1,4-benzoquinone => 2-Polyprenyl-3-methyl-5-hydroxy-6-methoxy-1,4-benzoquinone. 2-Polyprenyl-3-methyl-6-methoxy-1,4-benzoquinone + NADH + Oxygen <=> 2-Polyprenyl-3-methyl-5-hydroxy-6-methoxy-1,4-benzoquinone + NAD+ + H2O (R13408, EC 1.14.13.253). Catalysed by 3-demethoxyubiquinone 3-hydroxylase (NADH): Coq7.
- D-Fructose 6-phosphate => D-Mannose 6-phosphate. D-Mannose 6-phosphate <=> D-Fructose 6-phosphate (R00772, EC 5.3.1.8). Catalysed by mannose-6-phosphate isomerase: 128690549.
- D-Mannose 6-phosphate <=> D-Mannose 1-phosphate (R01818, EC 5.4.2.8). Catalysed by phosphomannomutase: Pmm2 (128685708).
- D-Mannose 1-phosphate => GDP-mannose. GTP + D-Mannose 1-phosphate <=> Diphosphate + GDP-mannose (R00885, EC 2.7.7.13). Catalysed by mannose-1-phosphate guanylyltransferase: Gmppa (128694847), Gmppb (128704032).
- Dihydropteroate => Dihydrofolate. ATP + Dihydropteroate + L-Glutamate <=> ADP + Orthophosphate + Dihydrofolate (R02237, EC 6.3.2.17). Catalysed by folylpolyglutamate synthase: 128690202.
- 2-Oxo-3-hydroxy-4-phosphobutanoate <=> O-Phospho-4-hydroxy-L-threonine. O-Phospho-4-hydroxy-L-threonine + 2-Oxoglutarate <=> 2-Oxo-3-hydroxy-4-phosphobutanoate + L-Glutamate (R05085, EC 2.6.1.52). Catalysed by phosphoserine aminotransferase: 128692363, 138851933.
- Pyridoxine phosphate => Pyridoxal phosphate. Pyridoxine phosphate + Oxygen <=> Hydrogen peroxide + Pyridoxal phosphate (R00278, EC 1.4.3.5). Catalysed by pyridoxamine 5'-phosphate oxidase: 128697817.
- Thiamin monophosphate => Thiamine. Thiamin monophosphate + H2O <=> Thiamine + Orthophosphate (R02135, EC 3.1.3.1). Catalysed by alkaline phosphatase: 128687049, 128690788, 128699397, 128699399, 128700373, 128700517, 128702003, 128703955, 138855501.
- Thiamine => Thiamin diphosphate. ATP + Thiamine <=> AMP + Thiamin diphosphate (R00619, EC 2.7.6.2). Catalysed by thiamine pyrophosphokinase: 128686259.
- L-Valine <=> 3-Methyl-2-oxobutanoic acid. L-Valine + 2-Oxoglutarate <=> 3-Methyl-2-oxobutanoic acid + L-Glutamate (R01214, EC 2.6.1.42). Catalysed by branched-chain amino acid aminotransferase: Bcat (128687243).
- 3-Aminopropanal => beta-Alanine. 3-Aminopropanal + NAD+ + H2O <=> beta-Alanine + NADH + H+ (R00904, EC 1.2.1.3). Catalysed by aldehyde dehydrogenase (NAD+): 128694845, 128698763, 128705651.
- 7,8-Dihydroneopterin 3'-triphosphate => 7,8-Dihydroneopterin. 7,8-Dihydroneopterin 3'-triphosphate + 3 H2O <=> 7,8-Dihydroneopterin + 3 Orthophosphate (R04620, EC 3.1.3.1). Catalysed by alkaline phosphatase: 128687049, 128690788, 128699397, 128699399, 128700373, 128700517, 128702003, 128703955, 138855501.
- Heme => Heme O. Heme + H2O + trans,trans-Farnesyl diphosphate <=> Heme O + Diphosphate (R07411, EC 2.5.1.141). Catalysed by heme o synthase: Cox10 (128686368).
- Heme O => Heme A. Heme O + H2O + 2 Acceptor <=> Heme A + 2 Reduced acceptor (R07412, EC 1.17.99.9). Catalysed by heme a synthase: 128703422.
- GTP => 7,8-Dihydroneopterin 3'-triphosphate. GTP + H2O <=> 7,8-Dihydroneopterin 3'-triphosphate + Formate (R00424, EC 3.5.4.16). Catalysed by GTP cyclohydrolase IA: Pu (128690591).
- 7,8-Dihydroneopterin 3'-triphosphate => 6-Pyruvoyltetrahydropterin. 7,8-Dihydroneopterin 3'-triphosphate <=> 6-Pyruvoyltetrahydropterin + Triphosphate (R04286, EC 4.2.3.12). Catalysed by 6-pyruvoyltetrahydropterin/6-carboxytetrahydropterin synthase: pr (128704151).
- 6-Pyruvoyltetrahydropterin => Tetrahydrobiopterin. Tetrahydrobiopterin + 2 NADP+ <=> 6-Pyruvoyltetrahydropterin + 2 NADPH + 2 H+ (R08208, EC 1.1.1.153). Catalysed by sepiapterin reductase: Sptr (128700035).
- NAD+ => NADP+. ATP + NAD+ <=> ADP + NADP+ (R00104, EC 2.7.1.23). Catalysed by NAD+ kinase: Nadk2 (128694319).
- Tetrahydrofolate <=> THF-L-glutamate. ATP + Tetrahydrofolate + L-Glutamate <=> ADP + Orthophosphate + THF-L-glutamate (R00942, EC 6.3.2.17). Catalysed by folylpolyglutamate synthase: 128690202.
- Enzyme N6-(dihydrolipoyl)lysine <=> Enzyme N6-(lipoyl)lysine. Enzyme N6-(dihydrolipoyl)lysine + NAD+ <=> Enzyme N6-(lipoyl)lysine + NADH + H+ (R07618, EC 1.8.1.4). Catalysed by dihydrolipoyl dehydrogenase: 128687368.
- Pyridoxal <=> Pyridoxal phosphate. Pyridoxal phosphate + H2O <=> Pyridoxal + Orthophosphate (R00173, EC 3.1.3.74). Catalysed by pyridoxal phosphate phosphatase PHOSPHO2: 128700728.
- Pyridoxal <=> Pyridoxal phosphate. ATP + Pyridoxal <=> ADP + Pyridoxal phosphate (R00174, EC 2.7.1.35). Catalysed by pyridoxine kinase: Pdxk (128693043).
- L-Methionine => S-Adenosyl-L-methionine. Orthophosphate + Diphosphate + S-Adenosyl-L-methionine <=> ATP + L-Methionine + H2O (R00177, EC 2.5.1.6). Catalysed by S-adenosylmethionine synthetase: Sam-S (128686521), 128696999.
- Nicotinate => Nicotinate D-ribonucleotide. Nicotinate D-ribonucleotide + Diphosphate + ADP + Orthophosphate <=> Nicotinate + 5-Phospho-alpha-D-ribose 1-diphosphate + ATP + H2O + H+ (R01724, EC 6.3.4.21). Catalysed by nicotinate phosphoribosyltransferase: Naprt (128691918).
- Cob(I)alamin => Cobamide coenzyme. ATP + Cob(I)alamin <=> Triphosphate + Cobamide coenzyme (R01492, EC 2.5.1.17). Catalysed by cob(I)alamin adenosyltransferase: 128686216.
- Biopterin => Tetrahydrobiopterin. Tetrahydrobiopterin + 2 NADP+ <=> Biopterin + 2 NADPH + 2 H+ (R01812, EC 1.5.1.33). Catalysed by pteridine reductase: 128704884.
- Pyridoxine <=> Pyridoxine phosphate. ATP + Pyridoxine <=> ADP + Pyridoxine phosphate (R01909, EC 2.7.1.35). Catalysed by pyridoxine kinase: Pdxk.
- Pyridoxine <=> Pyridoxine phosphate. Pyridoxine + Orthophosphate <=> Pyridoxine phosphate + H2O (R01911, EC 3.1.3.74). Catalysed by pyridoxal phosphate phosphatase PHOSPHO2: 128700728.
- Retinol <=> Retinal. Retinol + NAD+ <=> Retinal + NADH + H+ (R02124, EC 1.1.1.105). Catalysed by all-trans-retinol dehydrogenase (NAD+): 128686350, 128687109, 128687120, 128689408.
- 3-(4-Hydroxyphenyl)pyruvate => Homogentisate. 3-(4-Hydroxyphenyl)pyruvate + Oxygen <=> Homogentisate + CO2 (R02521, EC 1.13.11.27). Catalysed by 4-hydroxyphenylpyruvate dioxygenase: Hpd (128688729).
- L-Cysteine => [Enzyme]-S-sulfanylcysteine. [Enzyme]-cysteine + L-Cysteine <=> [Enzyme]-S-sulfanylcysteine + L-Alanine (R07460, EC 2.8.1.7). Catalysed by cysteine desulfurase: 128701130.
- Retinol <=> Retinal. Retinol + NADP+ <=> Retinal + NADPH + H+ (R08379, EC 1.1.1.300). Catalysed by retinol dehydrogenase 12: 128686764, 128694205, 128700958.
- Biopterin => 7,8-Dihydrobiopterin. 7,8-Dihydrobiopterin + NADP+ <=> Biopterin + NADPH + H+ (R12644, EC 1.5.1.33). Catalysed by pteridine reductase: 128704884.
- 7,8-Dihydrobiopterin => Tetrahydrobiopterin. Tetrahydrobiopterin + NADP+ <=> 7,8-Dihydrobiopterin + NADPH + H+ (R11765, EC 1.5.1.33). Catalysed by pteridine reductase: 128704884.
- THF-polyglutamate <=> THF-polyglutamate. ATP + THF-polyglutamate(n) + L-Glutamate <=> ADP + Orthophosphate + THF-polyglutamate(n+1) (R04241, EC 6.3.2.17). Catalysed by folylpolyglutamate synthase: 128690202.
- THF-polyglutamate => Tetrahydrofolate. THF-polyglutamate + (n-1) H2O <=> Tetrahydrofolate + (n-1) L-Glutamate (R04242, EC 3.4.19.9). Catalysed by gamma-glutamyl hydrolase: 128699024, 128700516.

Name of this pathway: Biosynthesis of cofactors - Cherax quadricarinatus (Australian red claw crayfish)
KEGG pathway cqd01240
Class: Pathway map

[Modules complete in this genome]
- Adenine ribonucleotide biosynthesis, IMP => ADP,ATP (M00049)
- Pyrimidine ribonucleotide biosynthesis, UMP => UDP/UTP,CDP/CTP (M00052)
- C1-unit interconversion, eukaryotes (M00141)
- Glutathione biosynthesis, glutamate => glutathione (M00118)
- Coenzyme A biosynthesis, pantothenate => CoA (M00120)
- Heme biosynthesis, animals and fungi, glycine => heme (M00868)
- Tetrahydrobiopterin biosynthesis, GTP => BH4 (M00842)
- Lipoic acid biosynthesis, eukaryotes, octanoyl-ACP => dihydrolipoyl-H (M00882)
- Lipoic acid biosynthesis, animals and bacteria, octanoyl-ACP => dihydrolipoyl-H => dihydrolipoyl-E2 (M00883)
